iECSF_1327 (pascalaldo/bigg_models_data): Cell Envelope Biosynthesis
Organism: an organism or community that the file does not name
135 reactions and 54 genes.

- NADPH + H+ + Acetoacetyl-ACP <=> (3R)-3-Hydroxyacyl-[acyl-carrier protein] + NADP+ in the cytosol. 3-oxoacyl-[acyl-carrier-protein] reductase (n-C4:0) (EC 1.1.1.100), encoded by ECSF_0992.
- (3R)-3-Hydroxyacyl-[acyl-carrier protein] => H2O + But-2-enoyl-[acyl-carrier protein] in the cytosol. 3-hydroxyacyl-[acyl-carrier-protein] dehydratase (n-C4:0) (EC 4.2.1.58), encoded by ECSF_0868 or ECSF_0195.
- But-2-enoyl-[acyl-carrier protein] + NADH + H+ => NAD+ + Butyryl-ACP (n-C4:0ACP) in the cytosol. enoyl-[acyl-carrier-protein] reductase (NADH) (n-C4:0) (EC 2.3.1.-), encoded by ECSF_1272.
- Butyryl-ACP (n-C4:0ACP) + H+ + Malonyl-[acyl-carrier protein] => CO2 + 3-Oxohexanoyl-[acyl-carrier protein] + acyl carrier protein in the cytosol. 3-oxoacyl-[acyl-carrier-protein] synthase (n-C6:0) (EC 2.3.1.86), encoded by ECSF_0994 or ECSF_2200.
- NADPH + 3-Oxohexanoyl-[acyl-carrier protein] + H+ <=> (R)-3-Hydroxyhexanoyl-[acyl-carrier protein] + NADP+ in the cytosol. 3-oxoacyl-[acyl-carrier-protein] reductase (n-C6:0) (EC 1.1.1.100, 2.3.1.-, 2.3.1.85), encoded by ECSF_0992.
- (R)-3-Hydroxyhexanoyl-[acyl-carrier protein] => H2O + trans-Hex-2-enoyl-[acyl-carrier protein] in the cytosol. 3-hydroxyacyl-[acyl-carrier-protein] dehydratase (n-C6:0) (EC 2.3.1.-, 2.3.1.85, 2.3.1.86), encoded by ECSF_0868 or ECSF_0195.
- NADH + H+ + trans-Hex-2-enoyl-[acyl-carrier protein] => Hexanoyl-ACP (n-C6:0ACP) + NAD+ in the cytosol. enoyl-[acyl-carrier-protein] reductase (NADH) (n-C6:0) (EC 2.3.1.-), encoded by ECSF_1272.
- Hexanoyl-ACP (n-C6:0ACP) + Malonyl-[acyl-carrier protein] + H+ => 3-Oxooctanoyl-[acyl-carrier protein] + acyl carrier protein + CO2 in the cytosol. 3-oxoacyl-[acyl-carrier-protein] synthase (n-C8:0) (EC 2.3.1.86), encoded by ECSF_2200 or ECSF_0994.
- 3-Oxooctanoyl-[acyl-carrier protein] + NADPH + H+ <=> NADP+ + (R)-3-Hydroxyoctanoyl-[acyl-carrier protein] in the cytosol. 3-oxoacyl-[acyl-carrier-protein] reductase (n-C8:0) (EC 1.1.1.100, 2.3.1.-, 2.3.1.85), encoded by ECSF_0992.
- (R)-3-Hydroxyoctanoyl-[acyl-carrier protein] => H2O + trans-Oct-2-enoyl-[acyl-carrier protein] in the cytosol. 3-hydroxyacyl-[acyl-carrier-protein] dehydratase (n-C8:0) (EC 2.3.1.-, 2.3.1.85, 2.3.1.86), encoded by ECSF_0868 or ECSF_0195.
- NADH + H+ + trans-Oct-2-enoyl-[acyl-carrier protein] => Octanoyl-ACP (n-C8:0ACP) + NAD+ in the cytosol. enoyl-[acyl-carrier-protein] reductase (NADH) (n-C8:0) (EC 2.3.1.-), encoded by ECSF_1272.
- Malonyl-[acyl-carrier protein] + Octanoyl-ACP (n-C8:0ACP) + H+ => 3-Oxodecanoyl-[acyl-carrier protein] + acyl carrier protein + CO2 in the cytosol. 3-oxoacyl-[acyl-carrier-protein] synthase (n-C10:0) (EC 2.3.1.86), encoded by ECSF_2200 or ECSF_0994.
- NADPH + H+ + 3-Oxodecanoyl-[acyl-carrier protein] <=> NADP+ + (R)-3-Hydroxydecanoyl-[acyl-carrier protein] in the cytosol. 3-oxoacyl-[acyl-carrier-protein] reductase (n-C10:0) (EC 1.1.1.100, 2.3.1.-, 2.3.1.85), encoded by ECSF_0992.
- (R)-3-Hydroxydecanoyl-[acyl-carrier protein] => trans-Dec-2-enoyl-[acyl-carrier protein] + H2O in the cytosol. 3-hydroxyacyl-[acyl-carrier-protein] dehydratase (n-C10:0) (EC 2.3.1.-, 2.3.1.85, 2.3.1.86), encoded by ECSF_0868 or ECSF_0195.
- trans-Dec-2-enoyl-[acyl-carrier protein] + NADH + H+ => NAD+ + Decanoyl-ACP (n-C10:0ACP) in the cytosol. enoyl-[acyl-carrier-protein] reductase (NADH) (n-C10:0) (EC 2.3.1.-), encoded by ECSF_1272.
- Malonyl-[acyl-carrier protein] + H+ + Decanoyl-ACP (n-C10:0ACP) => CO2 + 3-Oxododecanoyl-[acyl-carrier protein] + acyl carrier protein in the cytosol. 3-oxoacyl-[acyl-carrier-protein] synthase (n-C12:0) (EC 2.3.1.86), encoded by ECSF_0994 or ECSF_2200.
- NADPH + H+ + 3-Oxododecanoyl-[acyl-carrier protein] <=> NADP+ + (R)-3-Hydroxydodecanoyl-[acyl-carrier protein] in the cytosol. 3-oxoacyl-[acyl-carrier-protein] reductase (n-C12:0) (EC 1.1.1.100, 2.3.1.-, 2.3.1.85), encoded by ECSF_0992.
- (R)-3-Hydroxydodecanoyl-[acyl-carrier protein] => trans-Dodec-2-enoyl-[acyl-carrier protein] + H2O in the cytosol. 3-hydroxyacyl-[acyl-carrier-protein] dehydratase (n-C12:0) (EC 2.3.1.-, 2.3.1.85, 2.3.1.86), encoded by ECSF_0195 or ECSF_0868.
- trans-Dodec-2-enoyl-[acyl-carrier protein] + NADH + H+ => NAD+ + Dodecanoyl-ACP (n-C12:0ACP) in the cytosol. enoyl-[acyl-carrier-protein] reductase (NADH) (n-C12:0) (EC 2.3.1.-), encoded by ECSF_1272.
- H+ + Dodecanoyl-ACP (n-C12:0ACP) + Malonyl-[acyl-carrier protein] => CO2 + 3-Oxotetradecanoyl-[acyl-carrier protein] + acyl carrier protein in the cytosol. 3-oxoacyl-[acyl-carrier-protein] synthase (n-C14:0) (EC 2.3.1.86), encoded by ECSF_2200 or ECSF_0994.
- NADPH + 3-Oxotetradecanoyl-[acyl-carrier protein] + H+ <=> (R)-3-Hydroxytetradecanoyl-[acyl-carrier protein] + NADP+ in the cytosol. 3-oxoacyl-[acyl-carrier-protein] reductase (n-C14:0) (EC 1.1.1.100, 2.3.1.-, 2.3.1.85), encoded by ECSF_0992.
- (R)-3-Hydroxytetradecanoyl-[acyl-carrier protein] => H2O + trans-Tetradec-2-enoyl-[acyl-carrier protein] in the cytosol. 3-hydroxyacyl-[acyl-carrier-protein] dehydratase (n-C14:0) (EC 2.3.1.-, 2.3.1.85, 2.3.1.86), encoded by ECSF_0868 or ECSF_0195.
- NADH + trans-Tetradec-2-enoyl-[acyl-carrier protein] + H+ => Myristoyl-ACP (n-C14:0ACP) + NAD+ in the cytosol. enoyl-[acyl-carrier-protein] reductase (NADH) (n-C14:0) (EC 2.3.1.-), encoded by ECSF_1272.
- Malonyl-[acyl-carrier protein] + Myristoyl-ACP (n-C14:0ACP) + H+ => 3-Oxohexadecanoyl-[acyl-carrier protein] + acyl carrier protein + CO2 in the cytosol. 3-oxoacyl-[acyl-carrier-protein] synthase (n-C16:0) (EC 2.3.1.86), encoded by ECSF_2200 or ECSF_0994.
- NADPH + 3-Oxohexadecanoyl-[acyl-carrier protein] + H+ <=> R-3-hydroxypalmitoyl-[acyl-carrier protein] + NADP+ in the cytosol. 3-oxoacyl-[acyl-carrier-protein] reductase (n-C16:0) (EC 1.1.1.100, 2.3.1.-, 2.3.1.85), encoded by ECSF_0992.
- R-3-hydroxypalmitoyl-[acyl-carrier protein] => trans-Hexadec-2-enoyl-[acyl-carrier protein] + H2O in the cytosol. 3-hydroxyacyl-[acyl-carrier-protein] dehydratase (n-C16:0) (EC 2.3.1.-, 2.3.1.85, 2.3.1.86), encoded by ECSF_0868 or ECSF_0195.
- trans-Hexadec-2-enoyl-[acyl-carrier protein] + NADH + H+ => Palmitoyl-ACP (n-C16:0ACP) + NAD+ in the cytosol. enoyl-[acyl-carrier-protein] reductase (NADH) (n-C16:0) (EC 1.3.1.9), encoded by ECSF_1272.
- H+ + Palmitoyl-ACP (n-C16:0ACP) + Malonyl-[acyl-carrier protein] => CO2 + acyl carrier protein + 3-Oxooctadecanoyl-[acyl-carrier protein] in the cytosol. 3-oxoacyl-[acyl-carrier-protein] synthase (n-C18:0) (EC 2.3.1.41), encoded by ECSF_0994 or ECSF_2200.
- NADPH + H+ + 3-Oxooctadecanoyl-[acyl-carrier protein] <=> (R)-3-Hydroxyoctadecanoyl-[acyl-carrier protein] + NADP+ in the cytosol. 3-oxoacyl-[acyl-carrier-protein] reductase (n-C18:0) (EC 1.1.1.100), encoded by ECSF_0992.
- (R)-3-Hydroxyoctadecanoyl-[acyl-carrier protein] => H2O + trans-octadec-2-enoyl-[acyl-carrier protein] in the cytosol. 3-hydroxyacyl-[acyl-carrier-protein] dehydratase (n-C18:0) (EC 2.3.1.-, 4.2.1.-, 4.2.1.61), encoded by ECSF_0868 or ECSF_0195.
- NADH + trans-octadec-2-enoyl-[acyl-carrier protein] + H+ => Octadecanoyl-ACP (n-C18:0ACP) + NAD+ in the cytosol. enoyl-[acyl-carrier-protein] reductase (NADH) (n-C18:0) (EC 1.3.1.9), encoded by ECSF_1272.
- NADPH + trans-octadec-2-enoyl-[acyl-carrier protein] + H+ => Octadecanoyl-ACP (n-C18:0ACP) + NADP+ in the cytosol. enoyl-[acyl-carrier-protein] reductase (NADPH) (n-C18:0) (EC 1.3.1.10), encoded by ECSF_1272.
- tetradecanoate (n-C14:0) + ATP + acyl carrier protein => Myristoyl-ACP (n-C14:0ACP) + Diphosphate + AMP in the cytosol. acyl-[acyl-carrier-protein] synthetase (n-C14:0) (EC 6.2.1.20), encoded by ECSF_2651 and ECSF_0993.
- H2O + Myristoyl-ACP (n-C14:0ACP) => tetradecanoate (n-C14:0) + H+ + acyl carrier protein in the cytosol. fatty-acyl-ACP hydrolase (EC 3.1.2.14), encoded by ECSF_0364.
- tetradecenoate (n-C14:1) + ATP + acyl carrier protein => AMP + Diphosphate + cis-tetradec-7-enoyl-[acyl-carrier protein] (n-C14:1) in the cytosol. acyl-[acyl-carrier-protein] synthetase  (n-C14:1) (EC 6.2.1.20), encoded by ECSF_2651 and ECSF_0993.
- Malonyl-[acyl-carrier protein] + H+ + cis-tetradec-7-enoyl-[acyl-carrier protein] (n-C14:1) => 3-oxo-cis-palm-9-eoyl-[acyl-carrier protein] + acyl carrier protein + CO2 in the cytosol. 3-oxoacyl-[acyl-carrier-protein] synthase (n-C16:1) (EC 2.3.1.41), encoded by ECSF_2200.
- NADPH + 3-oxo-cis-palm-9-eoyl-[acyl-carrier protein] + H+ => NADP+ + (R)-3-hydroxy-cis-palm-9-eoyl-[acyl-carrier protein] in the cytosol. 3-oxoacyl-[acyl-carrier-protein] reductase (n-C16:1) (EC 1.1.1.100), encoded by ECSF_0992.
- (R)-3-hydroxy-cis-palm-9-eoyl-[acyl-carrier protein] => trans-3-cis-9-palmitoleoyl-[acyl-carrier protein] + H2O in the cytosol. 3-hydroxyacyl-[acyl-carrier-protein] dehydratase (n-C16:1) (EC 4.2.1.61), encoded by ECSF_0195 or ECSF_0868.
- trans-3-cis-9-palmitoleoyl-[acyl-carrier protein] + NADH + H+ => cis-hexadec-9-enoyl-[acyl-carrier protein] (n-C16:1) + NAD+ in the cytosol. enoyl-[acyl-carrier-protein] reductase (NADH) (n-C16:1) (EC 1.3.1.9), encoded by ECSF_1272.
- Malonyl-[acyl-carrier protein] + cis-hexadec-9-enoyl-[acyl-carrier protein] (n-C16:1) + H+ => acyl carrier protein + 3-oxo-cis-vacc-11-enoyl-[acyl-carrier protein] + CO2 in the cytosol. 3-oxoacyl-[acyl-carrier-protein] synthase (n-C18:1) (EC 2.3.1.179), encoded by ECSF_0994.
- NADPH + H+ + 3-oxo-cis-vacc-11-enoyl-[acyl-carrier protein] => NADP+ + (R)-3-hydroxy-cis-vacc-11-enoyl-[acyl-carrier protein] in the cytosol. 3-oxoacyl-[acyl-carrier-protein] reductase (n-C18:1) (EC 1.1.1.100), encoded by ECSF_0992.
- (R)-3-hydroxy-cis-vacc-11-enoyl-[acyl-carrier protein] => H2O + trans-3-cis-11-vacceoyl-[acyl-carrier protein] in the cytosol. 3-hydroxyacyl-[acyl-carrier-protein] dehydratase (n-C18:1) (EC 4.2.1.61), encoded by ECSF_0868 or ECSF_0195.
- NADH + trans-3-cis-11-vacceoyl-[acyl-carrier protein] + H+ => cis-octadec-11-enoyl-[acyl-carrier protein] (n-C18:1) + NAD+ in the cytosol. enoyl-[acyl-carrier-protein] reductase (NADH) (n-C18:1) (EC 1.3.1.9), encoded by ECSF_1272.
- NADPH + trans-3-cis-11-vacceoyl-[acyl-carrier protein] + H+ => cis-octadec-11-enoyl-[acyl-carrier protein] (n-C18:1) + NADP+ in the cytosol. enoyl-[acyl-carrier-protein] reductase (NADPH) (n-C18:1) (EC 1.3.1.10), encoded by ECSF_1272.
- Hexadecanoate (n-C16:0) + ATP + acyl carrier protein => Diphosphate + AMP + Palmitoyl-ACP (n-C16:0ACP) in the cytosol. acyl-[acyl-carrier-protein] synthetase  (n-C16:0) (EC 6.2.1.20), encoded by ECSF_2651 and ECSF_0993.
- H2O + Palmitoyl-ACP (n-C16:0ACP) => H+ + Hexadecanoate (n-C16:0) + acyl carrier protein in the cytosol. fatty-acyl-ACP hydrolase (EC 3.1.2.14), encoded by ECSF_0364.
- Hexadecenoate (n-C16:1) + ATP + acyl carrier protein => AMP + cis-hexadec-9-enoyl-[acyl-carrier protein] (n-C16:1) + Diphosphate in the cytosol. acyl-[acyl-carrier-protein] synthetase  (n-C16:1), encoded by ECSF_2651 and ECSF_0993.
- H2O + cis-hexadec-9-enoyl-[acyl-carrier protein] (n-C16:1) => Hexadecenoate (n-C16:1) + H+ + acyl carrier protein in the cytosol. fatty-acyl-ACP hydrolase (EC 3.1.2.14), encoded by ECSF_0364.
- ATP + acyl carrier protein + octadecenoate (n-C18:1) => cis-octadec-11-enoyl-[acyl-carrier protein] (n-C18:1) + Diphosphate + AMP in the cytosol. acyl-[acyl-carrier-protein] synthetase  (n-C18:1), encoded by ECSF_2651 and ECSF_0993.
- octadecanoate (n-C18:0) + ATP + acyl carrier protein => Octadecanoyl-ACP (n-C18:0ACP) + AMP + Diphosphate in the cytosol. acyl-[acyl-carrier-protein] synthetase  (n-C18:0) (EC 6.2.1.20), encoded by ECSF_2651 and ECSF_0993.
- Dodecanoate (n-C12:0) + ATP + acyl carrier protein => Diphosphate + AMP + Dodecanoyl-ACP (n-C12:0ACP) in the cytosol. acyl-[acyl-carrier-protein] synthetase  (n-C12:0) (EC 6.2.1.), encoded by ECSF_2651 and ECSF_0993.
- H2O + Dodecanoyl-ACP (n-C12:0ACP) => H+ + acyl carrier protein + Dodecanoate (n-C12:0) in the cytosol. fatty-acyl-ACP hydrolase (EC 3.1.2.21), encoded by ECSF_0364.
- Decanoate (n-C10:0) + ATP + acyl carrier protein => Diphosphate + AMP + Decanoyl-ACP (n-C10:0ACP) in the cytosol. acyl-[acyl-carrier-protein] synthetase  (n-C10:0) (EC 6.2.1.20), encoded by ECSF_2651 and ECSF_0993.
- H2O + Decanoyl-ACP (n-C10:0ACP) => Decanoate (n-C10:0) + H+ + acyl carrier protein in the cytosol. fatty-acyl-ACP hydrolase (EC 3.1.2.21), encoded by ECSF_0364.
- octanoate (n-C8:0) + ATP + acyl carrier protein => AMP + Diphosphate + Octanoyl-ACP (n-C8:0ACP) in the cytosol. acyl-[acyl-carrier-protein] synthetase  (n-C8:0) (EC 6.2.1.), encoded by ECSF_2651 and ECSF_0993.
- H2O + Octanoyl-ACP (n-C8:0ACP) => octanoate (n-C8:0) + H+ + acyl carrier protein in the cytosol. fatty-acyl-ACP hydrolase (EC 3.1.2.21), encoded by ECSF_0364.
- trans-3-cis-9-palmitoleoyl-[acyl-carrier protein] + NADPH + H+ => cis-hexadec-9-enoyl-[acyl-carrier protein] (n-C16:1) + NADP+ in the cytosol. enoyl-[acyl-carrier-protein] reductase (NADPH) (n-C16:1) (EC 1.3.1.10), encoded by ECSF_1272.
- H2O + cis-tetradec-7-enoyl-[acyl-carrier protein] (n-C14:1) => tetradecenoate (n-C14:1) + H+ + acyl carrier protein in the cytosol. fatty-acyl-ACP hydrolase (EC 3.1.2.14), encoded by ECSF_0364.
- trans-Hexadec-2-enoyl-[acyl-carrier protein] + NADPH + H+ => Palmitoyl-ACP (n-C16:0ACP) + NADP+ in the cytosol. enoyl-[acyl-carrier-protein] reductase (NADPH) (n-C16:0) (EC 1.3.1.10), encoded by ECSF_1272.
- NADPH + trans-Tetradec-2-enoyl-[acyl-carrier protein] + H+ => Myristoyl-ACP (n-C14:0ACP) + NADP+ in the cytosol. enoyl-[acyl-carrier-protein] reductase (NADPH) (n-C14:0) (EC 2.3.1.86), encoded by ECSF_1272.
- trans-Dodec-2-enoyl-[acyl-carrier protein] + NADPH + H+ => NADP+ + Dodecanoyl-ACP (n-C12:0ACP) in the cytosol. enoyl-[acyl-carrier-protein] reductase (NADPH) (n-C12:0) (EC 2.3.1.86), encoded by ECSF_1272.
- trans-Dec-2-enoyl-[acyl-carrier protein] + NADPH + H+ => NADP+ + Decanoyl-ACP (n-C10:0ACP) in the cytosol. enoyl-[acyl-carrier-protein] reductase (NADPH) (n-C10:0) (EC 2.3.1.86), encoded by ECSF_1272.
- trans-Dec-2-enoyl-[acyl-carrier protein] <=> cis-dec-3-enoyl-[acyl-carrier protein] (n-C10:1) in the cytosol. trans-2-decenoyl-ACP isomerase, encoded by ECSF_0868.
- Malonyl-[acyl-carrier protein] + cis-dec-3-enoyl-[acyl-carrier protein] (n-C10:1) + H+ => 3-oxo-cis-dodec-5-enoyl-[acyl-carrier protein] + acyl carrier protein + CO2 in the cytosol. 3-oxoacyl-[acyl-carrier-protein] synthase (n-C12:1) (EC 2.3.1.41), encoded by ECSF_2200.
- 3-oxo-cis-dodec-5-enoyl-[acyl-carrier protein] + NADPH + H+ => NADP+ + (R)-3-hydroxy-cis-dodec-5-enoyl-[acyl-carrier protein] in the cytosol. 3-oxoacyl-[acyl-carrier-protein] reductase (n-C12:1) (EC 1.1.1.100), encoded by ECSF_0992.
- (R)-3-hydroxy-cis-dodec-5-enoyl-[acyl-carrier protein] => H2O + trans-3-cis-5-dodecenoyl-[acyl-carrier protein] in the cytosol. 3-hydroxyacyl-[acyl-carrier-protein] dehydratase (n-C12:1) (EC 4.2.1.61), encoded by ECSF_0195 or ECSF_0868.
- trans-3-cis-5-dodecenoyl-[acyl-carrier protein] + NADH + H+ => cis-dodec-5-enoyl-[acyl-carrier protein] (n-C12:1) + NAD+ in the cytosol. enoyl-[acyl-carrier-protein] reductase (NADH) (n-C12:1) (EC 1.3.1.9), encoded by ECSF_1272.
- H+ + cis-dodec-5-enoyl-[acyl-carrier protein] (n-C12:1) + Malonyl-[acyl-carrier protein] => CO2 + 3-oxo-cis-myristol-7-eoyl-[acyl-carrier protein] + acyl carrier protein in the cytosol. 3-oxoacyl-[acyl-carrier-protein] synthase (n-C14:1) (EC 2.3.1.41), encoded by ECSF_2200.
- 3-oxo-cis-myristol-7-eoyl-[acyl-carrier protein] + NADPH + H+ => (R)-3-hydroxy-cis-myristol-7-eoyl-[acyl-carrier protein] + NADP+ in the cytosol. 3-oxoacyl-[acyl-carrier-protein] reductase (n-C14:1) (EC 1.1.1.100), encoded by ECSF_0992.
- (R)-3-hydroxy-cis-myristol-7-eoyl-[acyl-carrier protein] => H2O + trans-3-cis-7-myristoleoyl-[acyl-carrier protein] in the cytosol. 3-hydroxyacyl-[acyl-carrier-protein] dehydratase (n-C14:1) (EC 4.2.1.61), encoded by ECSF_0868 or ECSF_0195.
- trans-3-cis-7-myristoleoyl-[acyl-carrier protein] + NADH + H+ => NAD+ + cis-tetradec-7-enoyl-[acyl-carrier protein] (n-C14:1) in the cytosol. enoyl-[acyl-carrier-protein] reductase (NADH) (n-C14:1) (EC 1.3.1.9), encoded by ECSF_1272.
- trans-3-cis-7-myristoleoyl-[acyl-carrier protein] + NADPH + H+ => NADP+ + cis-tetradec-7-enoyl-[acyl-carrier protein] (n-C14:1) in the cytosol. enoyl-[acyl-carrier-protein] reductase (NADPH) (n-C14:1) (EC 1.3.1.10), encoded by ECSF_1272.
- trans-3-cis-5-dodecenoyl-[acyl-carrier protein] + NADPH + H+ => NADP+ + cis-dodec-5-enoyl-[acyl-carrier protein] (n-C12:1) in the cytosol. enoyl-[acyl-carrier-protein] reductase (NADPH) (n-C12:1) (EC 1.3.1.10), encoded by ECSF_1272.
- NADPH + H+ + trans-Oct-2-enoyl-[acyl-carrier protein] => Octanoyl-ACP (n-C8:0ACP) + NADP+ in the cytosol. enoyl-[acyl-carrier-protein] reductase (NADPH) (n-C8:0) (EC 2.3.1.86), encoded by ECSF_1272.
- NADPH + H+ + trans-Hex-2-enoyl-[acyl-carrier protein] => Hexanoyl-ACP (n-C6:0ACP) + NADP+ in the cytosol. enoyl-[acyl-carrier-protein] reductase (NADPH) (n-C6:0) (EC 2.3.1.86), encoded by ECSF_1272.
- NADPH + H+ + But-2-enoyl-[acyl-carrier protein] => Butyryl-ACP (n-C4:0ACP) + NADP+ in the cytosol. enoyl-[acyl-carrier-protein] reductase (NADPH) (n-C4:0) (EC 2.3.1.86), encoded by ECSF_1272.
- 2 D-Alanine + ATP <=> ADP + H+ + Phosphate + D-Alanyl-D-alanine in the cytosol. D-alanine-D-alanine ligase (reversible) (EC 6.3.2.4), encoded by ECSF_0342 or ECSF_0102.
- D-Alanyl-D-alanine + UDP-N-acetylmuramoyl-L-alanyl-D-gamma-glutamyl-meso-2,6-diaminopimelate + ATP => ADP + UDP-N-acetylmuramoyl-L-alanyl-D-glutamyl-meso-2,6-diaminopimeloyl-D-alanyl-D-alanine + Phosphate + H+ in the cytosol. UDP-N-acetylmuramoyl-L-alanyl-D-glutamyl-meso-2,6-diaminopimeloyl-D-alanyl-D-alanine synthetase (EC 6.3.2.10), encoded by ECSF_0096.
- Undecaprenyl phosphate + UDP-N-acetylmuramoyl-L-alanyl-D-glutamyl-meso-2,6-diaminopimeloyl-D-alanyl-D-alanine => Undecaprenyl-diphospho-N-acetylmuramoyl-L-alanyl-D-glutamyl-meso-2,6-diaminopimeloyl-D-alanyl-D-alanine + UMP in the cytosol. phospho-N-acetylmuramoyl-pentapeptide-transferase (meso-2,6-diaminopimelate) (EC 2.7.8.13), encoded by ECSF_0097.
- Undecaprenyl-diphospho-N-acetylmuramoyl-L-alanyl-D-glutamyl-meso-2,6-diaminopimeloyl-D-alanyl-D-alanine + UDP-N-acetyl-D-glucosamine => H+ + UDP + Undecaprenyl-diphospho-N-acetylmuramoyl-(N-acetylglucosamine)-L-ala-D-glu-meso-2,6-diaminopimeloyl-D-ala-D-ala in the cytosol. UDP-N-acetylglucosamine-N-acetylmuramyl-(pentapeptide)pyrophosphoryl-undecaprenol N-acetylglucosamine transferase (EC 2.4.1.227), encoded by ECSF_0100.
- Ethanolamine => Ammonium + Acetaldehyde in the cytosol. Ethanolamine ammonia-lyase (EC 4.3.1.7), encoded by ECSF_2301 and ECSF_2302.
- Decanoate (n-C10:0) [periplasm] + CoA [cytosol] + ATP [cytosol] + H+ [periplasm] => Decanoyl-CoA (n-C10:0CoA) [cytosol] + Diphosphate [cytosol] + AMP [cytosol] + H+ [cytosol]. fatty-acid-CoA ligase (decanoate transport via vectoral Co-A coupling), encoded by ECSF_1661 or ECSF_1561.
- H2O + Decanoyl-CoA (n-C10:0CoA) => Decanoate (n-C10:0) + H+ + CoA in the cytosol. fatty-acid-CoA thioesterase (decanoate) (EC 3.1.2.2), encoded by ECSF_0413.
- ATP [cytosol] + CoA [cytosol] + H+ [periplasm] + Dodecanoate (n-C12:0) [periplasm] => Dodecanoyl-CoA (n-C12:0CoA) [cytosol] + AMP [cytosol] + Diphosphate [cytosol] + H+ [cytosol]. fatty-acid-CoA ligase (dodecanoate transport via vectoral Co-A coupling), encoded by ECSF_1561 or ECSF_1661.
- Dodecanoyl-CoA (n-C12:0CoA) + H2O => H+ + CoA + Dodecanoate (n-C12:0) in the cytosol. fatty-acid-CoA thioesterase (dodecanoate) (EC 3.1.2.2), encoded by ECSF_0413.
- ATP [cytosol] + CoA [cytosol] + H+ [periplasm] + tetradecanoate (n-C14:0) [periplasm] => AMP [cytosol] + Diphosphate [cytosol] + Tetradecanoyl-CoA (n-C14:0CoA) [cytosol] + H+ [cytosol]. fatty-acid-CoA ligase (tetradecanoate transport via vectoral Co-A coupling), encoded by ECSF_1561 or ECSF_1661.
- H2O + Tetradecanoyl-CoA (n-C14:0CoA) => tetradecanoate (n-C14:0) + H+ + CoA in the cytosol. fatty-acid-CoA thioesterase (tetradecanoate) (EC 3.1.2.2), encoded by ECSF_0413.
- CoA [cytosol] + ATP [cytosol] + H+ [periplasm] + tetradecenoate (n-C14:1) [periplasm] => Diphosphate [cytosol] + AMP [cytosol] + H+ [cytosol] + Tetradecenoyl-CoA (n-C14:1CoA) [cytosol]. fatty-acid-CoA ligase (tetradecenoate transport via vectoral Co-A coupling), encoded by ECSF_1561 or ECSF_1661.
- H2O + Tetradecenoyl-CoA (n-C14:1CoA) => tetradecenoate (n-C14:1) + H+ + CoA in the cytosol. fatty-acid-CoA thioesterase (tetradecenoate), encoded by ECSF_0413.
- Hexadecanoate (n-C16:0) [periplasm] + ATP [cytosol] + CoA [cytosol] + H+ [periplasm] => Palmitoyl-CoA (n-C16:0CoA) [cytosol] + AMP [cytosol] + Diphosphate [cytosol] + H+ [cytosol]. fatty-acid-CoA ligase (hexadecanoate transport via vectoral Co-A coupling), encoded by ECSF_1561 or ECSF_1661.
- Palmitoyl-CoA (n-C16:0CoA) + H2O => Hexadecanoate (n-C16:0) + H+ + CoA in the cytosol. fatty-acid-CoA thioesterase (hexadecanoate) (EC 3.1.2.2, 3.1.2.22), encoded by ECSF_0413.
- Hexadecenoate (n-C16:1) [periplasm] + ATP [cytosol] + CoA [cytosol] + H+ [periplasm] => Hexadecenoyl-CoA (n-C16:1CoA) [cytosol] + Diphosphate [cytosol] + AMP [cytosol] + H+ [cytosol]. fatty-acid-CoA ligase (hexadecenoate transport via vectoral Co-A coupling), encoded by ECSF_1661 or ECSF_1561.
- Hexadecenoyl-CoA (n-C16:1CoA) + H2O => Hexadecenoate (n-C16:1) + H+ + CoA in the cytosol. fatty-acid-CoA thioesterase (hexadecenoate), encoded by ECSF_0413.
- octadecanoate (n-C18:0) [periplasm] + ATP [cytosol] + CoA [cytosol] + H+ [periplasm] => Diphosphate [cytosol] + AMP [cytosol] + H+ [cytosol] + Stearoyl-CoA (n-C18:0CoA) [cytosol]. fatty-acid-CoA ligase (octadecanoate transport via vectoral Co-A coupling), encoded by ECSF_1561 or ECSF_1661.
- H2O + Stearoyl-CoA (n-C18:0CoA) => H+ + CoA + octadecanoate (n-C18:0) in the cytosol. fatty-acid-CoA thioesterase (octadecanoate) (EC 3.1.2.2), encoded by ECSF_0413.
- octadecenoate (n-C18:1) [periplasm] + CoA [cytosol] + ATP [cytosol] + H+ [periplasm] => Octadecenoyl-CoA (n-C18:1CoA) [cytosol] + Diphosphate [cytosol] + AMP [cytosol] + H+ [cytosol]. fatty-acid-CoA ligase (octadecenoate transport via vectoral Co-A coupling), encoded by ECSF_1661 or ECSF_1561.
- Octadecenoyl-CoA (n-C18:1CoA) + H2O => H+ + CoA + octadecenoate (n-C18:1) in the cytosol. fatty-acid-CoA thioesterase (octadecenoate), encoded by ECSF_0413.
- ATP [cytosol] + Hexanoate (n-C6:0) [periplasm] + CoA [cytosol] + H+ [periplasm] => Hexanoyl-CoA (n-C6:0CoA) [cytosol] + Diphosphate [cytosol] + AMP [cytosol] + H+ [cytosol]. fatty-acid-CoA ligase (hexanoate transport via vectoral Co-A coupling), encoded by ECSF_1661 or ECSF_1561.
- Hexanoyl-CoA (n-C6:0CoA) + H2O => Hexanoate (n-C6:0) + H+ + CoA in the cytosol. fatty-acid-CoA thioesterase (hexanoate), encoded by ECSF_0413.
- ATP [cytosol] + octanoate (n-C8:0) [periplasm] + CoA [cytosol] + H+ [periplasm] => Octanoyl-CoA (n-C8:0CoA) [cytosol] + Diphosphate [cytosol] + AMP [cytosol] + H+ [cytosol]. fatty-acid-CoA ligase (octanoate transport via vectoral Co-A coupling), encoded by ECSF_1661 or ECSF_1561.
- H2O + Octanoyl-CoA (n-C8:0CoA) => octanoate (n-C8:0) + H+ + CoA in the cytosol. fatty-acid-CoA thioesterase (octanoate), encoded by ECSF_0413.
- D-Glucosamine 1-phosphate + Acetyl-CoA => N-Acetyl-D-glucosamine 1-phosphate + H+ + CoA in the cytosol. glucosamine-1-phosphate N-acetyltransferase (EC 2.3.1.157, 2.3.1.4), encoded by ECSF_3578.
- UTP + N-Acetyl-D-glucosamine 1-phosphate + H+ => Diphosphate + UDP-N-acetyl-D-glucosamine in the cytosol. UDP-N-acetylglucosamine diphosphorylase (EC 2.7.7.23), encoded by ECSF_3578.
- Undecaprenyl phosphate + UDP-N-acetyl-D-glucosamine => Undecaprenyl diphospho N-acetyl-glucosamine + UMP in the cytosol. UDP-N-acetylglucosamine:undecaprenylphosphate N-acetylglucosamine -1-phosphate transferase, encoded by ECSF_3624.
- UDP-N-acetyl-D-mannosaminouronate + Undecaprenyl diphospho N-acetyl-glucosamine => Undecaprenyl-diphospho-N-acetylglucosamine-N-acetylmannosaminuronate + UDP + H+ in the cytosol. UDP-N-acetyl-D-mannosaminuronic acid transferase (EC 2.4.1.180), encoded by ECSF_3635.
- dTDP-4-acetamido-4,6-dideoxy-D-galactose + Undecaprenyl-diphospho-N-acetylglucosamine-N-acetylmannosaminuronate => Undecaprenyl-diphospho N-acetylglucosamine-N-acetylmannosaminuronate-N-acetamido-4,6-dideoxy-D-galactose + dTDP + H+ in the cytosol. dTDP-N-4-acetamido-4,6-dideoxy-D-galactose transferase (EC 2.4.1.325), encoded by ECSF_3633.
- UDP-N-acetyl-D-glucosamine <=> UDP-N-acetyl-D-mannosamine in the cytosol. UDP-N-acetylglucosamine 2-epimerase (EC 5.1.3.14), encoded by ECSF_3626.
- H2O + UDP-N-acetyl-D-mannosamine + 2 NAD+ => UDP-N-acetyl-D-mannosaminouronate + 2 NADH + 3 H+ in the cytosol. UDP-N-acetyl-D-mannosamine oxidoreductase (EC 1.1.1.336), encoded by ECSF_3627.
- UDP-N-acetyl-D-glucosamine + Phosphoenolpyruvate => Phosphate + UDP-N-acetyl-3-O-(1-carboxyvinyl)-D-glucosamine in the cytosol. UDP-N-acetylglucosamine 1-carboxyvinyltransferase (EC 2.5.1.7), encoded by ECSF_3021.
- NADPH + UDP-N-acetyl-3-O-(1-carboxyvinyl)-D-glucosamine + H+ => NADP+ + UDP-N-acetylmuramate in the cytosol. UDP-N-acetylenolpyruvoylglucosamine reductase (EC 1.3.1.98), encoded by ECSF_3831.
- L-Alanine + ATP + UDP-N-acetylmuramate => ADP + H+ + Phosphate + UDP-N-acetylmuramoyl-L-alanine in the cytosol. UDP-N-acetylmuramoyl-L-alanine synthetase (EC 6.3.2.8), encoded by ECSF_0101.
- D-Glutamate + UDP-N-acetylmuramoyl-L-alanine + ATP => UDP-N-acetylmuramoyl-L-alanyl-D-glutamate + ADP + H+ + Phosphate in the cytosol. UDP-N-acetylmuramoyl-L-alanyl-D-glutamate synthetase (EC 6.3.2.9), encoded by ECSF_0098.
- UDP-N-acetylmuramoyl-L-alanyl-D-glutamate + meso-2,6-Diaminoheptanedioate + ATP => ADP + UDP-N-acetylmuramoyl-L-alanyl-D-gamma-glutamyl-meso-2,6-diaminopimelate + Phosphate + H+ in the cytosol. UDP-N-acetylmuramoyl-L-alanyl-D-glutamyl-meso-2,6-diaminopimelate synthetase (EC 6.3.2.13), encoded by ECSF_0095.
- H+ + dTTP + D-Glucose 1-phosphate => dTDPglucose + Diphosphate in the cytosol. glucose-1-phosphate thymidylyltransferase (EC 2.7.7.24), encoded by ECSF_1928 or ECSF_3629.
- dTDPglucose => H2O + dTDP-4-dehydro-6-deoxy-D-glucose in the cytosol. dTDPglucose 4,6-dehydratase (EC 4.2.1.46), encoded by ECSF_3628 or ECSF_1930.
- dTDP-4-dehydro-6-deoxy-D-glucose + L-Glutamate => 2-Oxoglutarate + dTDP-4-amino-4,6-dideoxy-D-galactose in the cytosol. dTDP-4-amino-4,6-dideoxy-D-glucose transaminase (EC 2.6.1.59), encoded by ECSF_3631.
- dTDP-4-amino-4,6-dideoxy-D-galactose + Acetyl-CoA => dTDP-4-acetamido-4,6-dideoxy-D-galactose + H+ + CoA in the cytosol. dTDP-4-amino-4,6-dideoxy-D-glucose acetyltransferase (EC 2.3.1.210), encoded by ECSF_3630.
- dTDP-4-dehydro-6-deoxy-D-glucose => dTDP-4-dehydro-6-deoxy-L-mannose in the cytosol. dTDP-4-dehydrorhamnose 3,5-epimerase (EC 5.1.3.13), encoded by ECSF_1927.
- NADPH + dTDP-4-dehydro-6-deoxy-L-mannose + H+ => NADP+ + dTDP-L-rhamnose in the cytosol. dTDP-4-dehydrorhamnose reductase (EC 1.1.1.133), encoded by ECSF_1929.
- UTP + H+ + D-Glucose 1-phosphate => UDPglucose + Diphosphate in the cytosol. UTP-glucose-1-phosphate uridylyltransferase (irreversible) (EC 2.7.7.64, 2.7.7.9), encoded by ECSF_1217.
- UDPglucose + H2O + 2 NAD+ => 2 NADH + 3 H+ + UDP-D-glucuronate in the cytosol. UDPglucose 6-dehydrogenase (EC 1.1.1.22), encoded by ECSF_1918.
- L-Glutamine + D-Fructose 6-phosphate => D-Glucosamine 6-phosphate + L-Glutamate in the cytosol. glutamine-fructose-6-phosphate transaminase (EC 2.6.1.16), encoded by ECSF_3577.
- D-Glucosamine 1-phosphate <=> D-Glucosamine 6-phosphate in the cytosol. phosphoglucosamine mutase (EC 5.4.2.10), encoded by ECSF_3008.
- D-Glutamate <=> L-Glutamate in the cytosol. glutamate racemase (EC 5.1.1.3), encoded by ECSF_3830.
- H2O + 1D-myo-Inositol 1-phosphate => Phosphate + myo-Inositol in the cytosol. myo-inositol 1-phosphatase (EC 3.1.3.25), encoded by ECSF_2377.
- H2O + Undecaprenyl diphosphate => Undecaprenyl phosphate + Phosphate + H+ in the cytosol. undecaprenyl-diphosphatase, encoded by ECSF_0766 or ECSF_1260 or ECSF_2901.
- Undecaprenyl phosphate + uridine 5''-diphospho-{beta}-4-deoxy-4-amino-L-arabinose => UDP + undecaprenyl phosphate-4-amino-4-deoxy-L-arabinose in the cytosol. Undecaprenyl phosphate 4-amino-4-deoxy L-arabinose synthase, encoded by ECSF_2134.
- H2O + Undecaprenyl diphosphate => Phosphate + H+ + Undecaprenyl phosphate in the periplasm. undecaprenyl-diphosphatase (periplasm), encoded by ECSF_1260 or ECSF_2901 or ECSF_0766.
- UDPgalactose => UDP-D-galacto-1,4-furanose in the cytosol. UDPgalactopyranose mutase (EC 5.4.99.9), encoded by ECSF_1925.
- GDP-4-dehydro-6-deoxy-D-mannose => GDP-4-oxo-L-fucose in the cytosol. GDP-4-dehydro-6-deoxy-D-mannose epimerase (EC 5), encoded by ECSF_1941.
- NADPH + GDP-4-oxo-L-fucose + H+ => GDP-L-fucose + NADP+ in the cytosol. GDP-4-oxo-L-fucose reductase (EC 1.1.1.271), encoded by ECSF_1941.
- H2O + GDP-D-mannose => GDP + H+ + D-Mannose in the cytosol. GDP-mannose mannosyl hydrolase, encoded by ECSF_1940.
- H2O + GDP-D-mannose => GMP + D-Mannose 1-phosphate + 2 H+ in the cytosol. GDP-mannose phyrophosphatase (EC 3.6.1.-, 3.6.1.21), encoded by ECSF_2319.
- D-Mannose 1-phosphate + GDP + H+ => GDP-D-mannose + Phosphate in the cytosol. mannose-1-phosphate guanylyltransferase (GDP) (EC 2.7.7.22), encoded by ECSF_1938.
- GDP-D-mannose => H2O + GDP-4-dehydro-6-deoxy-D-mannose in the cytosol. GDP-D-mannose dehydratase (EC 4.2.1.47), encoded by ECSF_1942.

Genes: ECSF_0868, ECSF_0195, ECSF_0992, ECSF_2200, ECSF_0994, ECSF_2651, ECSF_0993, ECSF_3633, ECSF_3624, ECSF_3635, ECSF_0342, ECSF_0102, ECSF_1272, ECSF_2301, ECSF_2302, ECSF_0364, ECSF_0413, ECSF_1661, ECSF_1561, ECSF_3578, ECSF_1928, ECSF_3629, ECSF_1217, ECSF_1941, ECSF_1940, ECSF_2319, ECSF_3577, ECSF_3830, ECSF_1942, ECSF_1938, ECSF_2377, ECSF_0097, ECSF_3008, ECSF_3630, ECSF_3631, ECSF_1927, ECSF_1929, ECSF_3628, ECSF_1930, ECSF_0095, ECSF_3627, ECSF_3626, ECSF_3021, ECSF_0100, ECSF_0098, ECSF_0101, ECSF_3831, ECSF_0766, ECSF_1260, ECSF_2901, ECSF_1925, ECSF_1918, ECSF_0096, ECSF_2134